Lactobacillus rhamnosus strain Lr044 (Tjmoutinho/Lactobacillus): Folate biosynthesis
Organism: Lacticaseibacillus rhamnosus
4 reactions and 3 genes.
The model file names no subsystems; reactions are grouped by the subsystem or pathway that their identifiers have in BiGG, VMH, KEGG or MetaCyc, so a group may be only a fragment of its pathway.

1. 5,6,7,8-tetrahydrobiopterin:NAD+ oxidoreductase (rxn01313_c), EC 1.5.1.34, 1.6.99.7
   NADH + H+ + Dihydrobiopterin <-> NAD + Tetrahydrobiopterin  (cytosol)
   Genes: 47715__SBML_DOTbSBML_DOT__peg_._1371 or 47715__SBML_DOTbSBML_DOT__peg_._1857

2. 5,6,7,8-tetrahydrobiopterin:NADP+ oxidoreductase (rxn01314_c), EC 1.5.1.34
   NADPH + H+ + Dihydrobiopterin <-> NADP + Tetrahydrobiopterin  (cytosol)
   Genes: 47715__SBML_DOTbSBML_DOT__peg_._1371 or 47715__SBML_DOTbSBML_DOT__peg_._1857

3. 7,8-dihydropteroate:L-glutamate ligase (ADP-forming) (rxn01603_c), EC 6.3.2.12, 6.3.2.17
   ATP + L-Glutamate + Dihydropteroate -> ADP + Phosphate + H+ + Dihydrofolate  (cytosol)
   Genes: 47715__SBML_DOTbSBML_DOT__peg_._3824 and 47715__SBML_DOTbSBML_DOT__peg_._3824

4. Tetrahydrofolate:L-glutamate gamma-ligase (ADP-forming) (rxn00689_c), EC 6.3.2.17
   ATP + L-Glutamate + Tetrahydrofolate -> ADP + Phosphate + H+ + THF-L-glutamate  (cytosol)
   Genes: 47715__SBML_DOTbSBML_DOT__peg_._3824 and 47715__SBML_DOTbSBML_DOT__peg_._3824